# Cardiolipin Biosynthesis CL(18:2(9Z,12Z)/18:2(9Z,12Z)/18:4(6Z,9Z,12Z,15Z)/22:5(7Z,10Z,13Z,16Z,19Z)) (SMP0295553, PW301196)

Organism: Mus musculus
Category: Metabolite Pathway / Metabolic
Propagated by homology from PW219396

## Description
Cardiolipin (CL) is an important component of the inner mitochondrial membrane where it constitutes about 20% of the total lipid composition. It is essential for the optimal function of numerous enzymes that are involved in mitochondrial energy metabolism (Wikipedia). Cardiolipin biosynthesis occurs mainly in the mitochondria, but there also exists an alternative synthesis route for CDP-diacylglycerol that takes place in the endoplasmic reticulum. This second route may supplement this pathway. All membrane-localized enzymes are coloured dark green in the image. First, dihydroxyacetone phosphate (or glycerone phosphate) from glycolysis is used by the cytosolic enzyme glycerol-3-phosphate dehydrogenase [NAD(+)] to synthesize sn-glycerol 3-phosphate. Second, the mitochondrial outer membrane enzyme glycerol-3-phosphate acyltransferase esterifies an acyl-group to the sn-1 position of sn-glycerol 3-phosphate to form 1-acyl-sn-glycerol 3-phosphate (lysophosphatidic acid or LPA). Third, the enzyme 1-acyl-sn-glycerol-3-phosphate acyltransferase converts LPA into phosphatidic acid (PA or 1,2-diacyl-sn-glycerol 3-phosphate) by esterifying an acyl-group to the sn-2 position of the glycerol backbone. PA is then transferred to the inner mitochondrial membrane to continue cardiolipin synthesis. Fourth, magnesium-dependent phosphatidate cytidylyltransferase catalyzes the conversion of PA into CDP-diacylglycerol. Fifth, CDP-diacylglycerol--glycerol-3-phosphate 3-phosphatidyltransferase synthesizes phosphatidylglycerophosphate (PGP). Sixth, phosphatidylglycerophosphatase and protein-tyrosine phosphatase dephosphorylates PGP to form phosphatidylglycerol (PG). Last, cardiolipin synthase catalyzes the synthesis of cardiolipin by transferring a phosphatidyl group from a second CDP-diacylglycerol to PG. It requires a divalent metal cation cofactor.

## References
PMID 3027100, PMID 3755721, PMID 3015943, PMID 1721057, PMID 16682971, PMID 16141072